One subsystem of 160491.19 (emmamglass/Bacterial_Pathogens_GENRE_Database), a genome-scale metabolic model of Streptococcus pyogenes str. Manfredo: 7 reactions and 10 genes.
The model file names no subsystems; reactions are grouped by the subsystem or pathway that their identifiers have in BiGG, VMH, KEGG or MetaCyc, so a group may be only a fragment of its pathway.
Identifiers like obj:EIO64_02585 are KEGG genes, often of other species, which seem to stand in for this genome's matching genes.

1. L-O-Phosphoserine phosphohydrolase, EC 3.1.3.3
   phosphoserine + H2O → L-Serine + Phosphate  (cytosol)
   Genes: obj:EIO64_02585 or pmg:P9301_05411

2. 5,10-Methylenetetrahydrofolate:glycine hydroxymethyltransferase, EC 2.1.2.1
   L-Serine + Tetrahydrofolate ⇌ H2O + Glycine + 5-10-Methylenetetrahydrofolate  (cytosol)
   Genes: spf:SpyM50923

3. L-Serine Ammonia-Lyase, EC 4.2.1.13, 4.3.1.17, 4.3.1.19
   L-Serine → NH3 + Pyruvate  (cytosol)
   Genes: spm:spyM18_2225 or spm:spyM18_2224

4. R09800, EC 3.5.4.44
   Ectoine + H2O ⇌ (2S)-2-acetamido-4-aminobutanoate  (cytosol)
   Genes: bcl:ABC0020 or aqt:FN924_17770

5. dihydrolipoylprotein:NAD+ oxidoreductase, EC 1.8.1.4
   Dihydrolipolprotein + NAD ⇌ Lipoylprotein + NADH + H+  (cytosol)
   Genes: spf:SpyM51004

6. Aspartate-Semialdehyde Dehydrogenase, EC 1.2.1.11
   4-Phospho-L-aspartate + NADPH + H+ ⇌ L-Aspartate4-semialdehyde + NADP + Phosphate  (cytosol)
   Genes: kci:CKCE_0405

7. L-2,4-diaminobutyrate:2-oxoglutarate 4-aminotransferase, EC 2.6.1.-, 2.6.1.76
   L-Glutamate + L-Aspartate4-semialdehyde ⇌ L-2,4-Diaminobutyrate + 2-Oxoglutarate  (cytosol)
   Genes: thk:CCZ27_04215

Subsystem: Glycine, serine and threonine metabolism